ST32123_grampos_2022gapclosed (jeremymchacon/comets_protocols): Other Amino Acid Metabolism
Organism: an organism or community that the file does not name
5 reactions and 7 genes.
The model file names no subsystems; reactions are grouped by the subsystem or pathway that their identifiers have in BiGG, VMH, KEGG or MetaCyc, so a group may be only a fragment of its pathway.

1. Amidase, EC 3.5.1.4
   H2O + Acetamide -> Acetate + Ammonium  (cytosol)
   Genes: ST2782287375

2. Choline dehydrogenase, EC 1.1.1.1
   Choline + NAD+ -> Betaine aldehyde + H+ + NADH  (cytosol)
   Genes: G_ST2782294535 or ST2782294579 or ST2782294799

3. D amino acid oxidase, EC 1.4.3.3
   D-Alanine + H2O + O2 -> Hydrogen peroxide + Ammonium + Pyruvate  (cytosol)
   Genes: ST2782293914

4. G glutamyltransferase, EC 2.3.2.2
   L-Alanine + Reduced glutathione -> Cys-Gly + 5 L Glutamyl L alanine  (cytosol)
   Genes: G_ST2782293259 or ST2782293276

5. NH4OH dissociation
   H+ + Ammonium hydroxide <-> H2O + Ammonium  (cytosol)

Genes: ST2782287375, G_ST2782294535, ST2782294579, ST2782294799, ST2782293914, G_ST2782293259, ST2782293276